Tryptophan metabolism - Endosymbiont of Bathymodiolus septemdierum
KEGG pathway ebh00380
Organism: Endosymbiont of Bathymodiolus septemdierum (Prokaryotes > Bacteria > other Gammaproteobacteria > unclassified Gammaproteobacteria)
The steps and any description are KEGG's general ones. This genome's genes are matched to them by orthology.
Class: Metabolism > Amino acid metabolism

Reactions:
  2-Oxoadipate => Glutaryl-CoA. 2-Oxoadipate + CoA + NAD+ <=> Glutaryl-CoA + CO2 + NADH + H+ (R01933, EC 1.2.1.-). Catalysed by dihydrolipoyl dehydrogenase: pdhD (BSEPE_0168).
